Pyrimidine catabolism in Lactobacillus johnsonii NCC 533
Subsystem of AGORA 1.03 Lactobacillus johnsonii NCC 533, a genome-scale metabolic model of Lactobacillus johnsonii NCC 533. It holds 3 reactions and 4 genes.

1. DCMP Deaminase (DCMPDA), EC 3.5.4.12
   dCMP + H2O + H+ <-> dUMP + Ammonium  (cytosol)
   Genes: 257314.11.peg.212

2. DUTP Diphosphatase (DUTPDP), EC 3.6.1.-, 3.6.1.23, 3.6.1.9
   dUTP + H2O -> dUMP + H+ + Diphosphate  (cytosol)
   Genes: 257314.11.peg.421

3. Pyrimidine-Nucleoside Phosphorylase (Uracil) (PYNP2r), EC 2.4.2.2, 2.4.2.3
   phosphate + Uridine <-> alpha-D-Ribose 1-phosphate + uracil  (cytosol)
   Genes: 257314.11.peg.1094 or 257314.11.peg.1093